One subsystem of Generated by homology with MetaCyc database (JunGeng/Microbiota-D3), a genome-scale metabolic model of Fusobacterium periodonticum: 10 reactions and 12 genes.

- 2 acetyl-CoA ⇌ acetoacetyl-CoA + CoA in the system. acetyl-CoA C-acetyltransferase;acetoacetyl-CoA thiolase;acetyl-CoA acetyltransferase;acetoacetyl-CoA beta-ketothiolase (EC 2.3.1.9), encoded by WP_008793776.1.
- acetoacetate + butanoyl-CoA ⇌ acetoacetyl-CoA + butanoate in the system. butyryl-CoA:acetoacetate CoA-transferase;butyrate-acetoacetate CoA-transferase (EC 2.8.3.9), encoded by WP_008794087.1.
- acetate + ATP ⇌ acetyl phosphate + ADP in the system. acetate kinase (EC 2.7.2.1), encoded by WP_008793303.1.
- acetyl-CoA + phosphate ⇌ acetyl phosphate + CoA in the system. phosphate acetyltransferase;phosphotransacetylase (EC 2.3.1.8), encoded by WP_008793305.1.
- butanoyl-CoA + ETF-Oxidized + H+ ⇌ crotonyl-CoA + ETF-Reduced in the system. butyryl-CoA dehydrogenase;butanoyl-CoA dehydrogenase (EC 1.3.8.1), encoded by WP_005968052.1 or WP_008794683.1. PMID 13130521, 13319294, 13130522, 7601336.
- L-lysine → L-beta-lysine in the system. L-lysine 2,3-aminomutase (EC 5.4.3.2), encoded by WP_008794080.1.
- L-beta-lysine ⇌ (3S,5S)-3,5-diaminohexanoate in the system. lysine 5,6-aminomutase;L-beta-lysine-5,6-aminomutase (EC 5.4.3.3), encoded by WP_005965860.1 or WP_008794083.1.
- (3S,5S)-3,5-diaminohexanoate + NAD+ + H2O → ammonium + (S)-5-amino-3-oxohexanoate + NADH + H+ in the system. L-erythro-3,5-diaminohexanoate dehydrogenase (EC 1.4.1.11), encoded by WP_008794079.1.
- acetyl-CoA + (S)-5-amino-3-oxohexanoate ⇌ acetoacetate + (S)-3-aminobutanoyl-CoA in the system. 3-keto-5-aminohexanoate cleavage enzyme;3-keto,5-aminohexanoate cleavage enzyme (EC 2.3.1.247), encoded by WP_008794078.1.
- (S)-3-aminobutanoyl-CoA → ammonium + crotonyl-CoA in the system. L-3-aminobutyryl coenzyme A deaminase;3-aminobutyryl-CoA deaminase (EC 4.3.1.14), encoded by WP_008794077.1.

Subsystem: L-lysine fermentation to acetate and butanoate